Cardiolipin Biosynthesis CL(14:0/22:5(7Z,10Z,13Z,16Z,19Z)/20:4(5Z,8Z,11Z,14Z)/22:5(4Z,7Z,10Z,13Z,16Z)) (PW222966)

Organism: Homo sapiens
Category: Metabolic

Summary
Cardiolipin (CL) is an important component of the inner mitochondrial membrane where it constitutes about 20% of the total lipid composition. It is essential for the optimal function of numerous enzymes that are involved in mitochondrial energy metabolism (Wikipedia). Cardiolipin biosynthesis occurs mainly in the mitochondria, but there also exists an alternative synthesis route for CDP-diacylglycerol that takes place in the endoplasmic reticulum. This second route may supplement this pathway. All membrane-localized enzymes are coloured dark green in the image. First, dihydroxyacetone phosphate (or glycerone phosphate) from glycolysis is used by the cytosolic enzyme glycerol-3-phosphate dehydrogenase [NAD(+)] to synthesize sn-glycerol 3-phosphate. Second, the mitochondrial outer membrane enzyme glycerol-3-phosphate acyltransferase esterifies an acyl-group to the sn-1 position of sn-glycerol 3-phosphate to form 1-acyl-sn-glycerol 3-phosphate (lysophosphatidic acid or LPA). Third, the enzyme 1-acyl-sn-glycerol-3-phosphate acyltransferase converts LPA into phosphatidic acid (PA or 1,2-diacyl-sn-glycerol 3-phosphate) by esterifying an acyl-group to the sn-2 position of the glycerol backbone. PA is then transferred to the inner mitochondrial membrane to continue cardiolipin synthesis. Fourth, magnesium-dependent phosphatidate cytidylyltransferase catalyzes the conversion of PA into CDP-diacylglycerol. Fifth, CDP-diacylglycerol--glycerol-3-phosphate 3-phosphatidyltransferase synthesizes phosphatidylglycerophosphate (PGP). Sixth, phosphatidylglycerophosphatase and protein-tyrosine phosphatase dephosphorylates PGP to form phosphatidylglycerol (PG). Last, cardiolipin synthase catalyzes the synthesis of cardiolipin by transferring a phosphatidyl group from a second CDP-diacylglycerol to PG. It requires a divalent metal cation cofactor.

Reactions among these elements
1. Dihydroxyacetone phosphate + NADH => Glycerol 3-phosphate + NAD; catalysed by Glycerol-3-phosphate dehydrogenase [NAD(+)], cytoplasmic (GPD1)
2. CDP-DG(14:0/18:1(9Z)) + Glycerol 3-phosphate => PGP(14:0/18:1(9Z)) + Cytidine monophosphate; catalysed by CDP-diacylglycerol--glycerol-3-phosphate 3-phosphatidyltransferase, mitochondrial
3. Tetradecanoyl-CoA  + Glycerol 3-phosphate => Coenzyme A + LysoPA(14:0/0:0); catalysed by Glycerol-3-phosphate acyltransferase (GPAM), glycerol-3-phosphate acyltransferase
4. LysoPA(14:0/0:0) + Oleoyl-CoA => Coenzyme A + PA(14:0/18:1(9Z)); catalysed by 1-Acyl-sn-glycerol-3-phosphate acyltransferase epsilon

Proteins
Glycerol-3-phosphate dehydrogenase [NAD(+)], cytoplasmic (GPD1, P21695); 1-Acyl-sn-glycerol-3-phosphate acyltransferase epsilon (AGPAT5, Q9NUQ2); Phosphatidate cytidylyltransferase 2 (CDS2, O95674); CDP-diacylglycerol--glycerol-3-phosphate 3-phosphatidyltransferase, mitochondrial (PGS1, Q32NB8); Phosphatidylglycerophosphatase and protein-tyrosine phosphatase 1 (PTPMT1, Q8WUK0); Cardiolipin synthase (CRLS1, Q9UJA2); Glycerol-3-phosphate acyltransferase

Genes in the diagram
GPAM

Metabolites
CDP-DG(14:0/18:1(9Z)); Coenzyme A; Cytidine monophosphate; Cytidine triphosphate; Dihydroxyacetone phosphate; Glycerol 3-phosphate; Hydrogen Ion; LysoPA(14:0/0:0); NAD; NADH; Oleoyl-CoA; PA(14:0/18:1(9Z)); PG(16:0/16:0); PGP(14:0/18:1(9Z)); Phosphate; Pyrophosphate; Tetradecanoyl-CoA ; Water

References
PMID 16678169, PMID 21173190, PMID 22409430, PMID 18238778, PMID 16460752